Selenocompound metabolism - Herbaspirillum seropedicae Z67
KEGG pathway hsz00450
Organism: Herbaspirillum seropedicae Z67 (Prokaryotes > Bacteria > Betaproteobacteria > Herbaspirillum)
Projected from a reference pathway through KEGG orthologs, so not all of it need apply to this organism.
Class: Metabolism > Metabolism of other amino acids

## Reactions
  L-Selenocysteine => L-Alanine + Hydrogen selenide. L-Selenocysteine + Reduced acceptor <=> Hydrogen selenide + L-Alanine + Acceptor (R03599, EC 4.4.1.16). Catalysed by cysteine desulfurase / selenocysteine lyase: ACP92_11665.
  Hydrogen selenide => Selenophosphoric acid. ATP + Hydrogen selenide + H2O <=> AMP + Selenophosphoric acid + Orthophosphate (R03595, EC 2.7.9.3). Catalysed by selenide, water dikinase: ACP92_15820.
  L-Seryl-tRNA(Sec) + Selenophosphoric acid => L-Selenocysteinyl-tRNA(Sec). L-Seryl-tRNA(Sec) + Selenophosphoric acid <=> L-Selenocysteinyl-tRNA(Sec) + Orthophosphate (R08219, EC 2.9.1.1). Catalysed by L-seryl-tRNA(Ser) seleniumtransferase: ACP92_08405.
  Selenate => Adenylyl selenate. ATP + Selenate <=> Diphosphate + Adenylyl selenate (R04929, EC 2.7.7.4). Catalysed by sulfate adenylyltransferase subunit 1: ACP92_15570; sulfate adenylyltransferase subunit 2: ACP92_15565.
  L-Selenocystathionine => Selenohomocysteine. L-Selenocystathionine + H2O <=> Selenohomocysteine + Ammonia + Pyruvate (R04941, EC 4.4.1.13). Catalysed by cysteine-S-conjugate beta-lyase: ACP92_14990.
  Selenohomocysteine => L-Selenomethionine. Selenohomocysteine + 5-Methyltetrahydropteroyltri-L-glutamate <=> L-Selenomethionine + Tetrahydropteroyltri-L-glutamate (R09365, EC 2.1.1.13, 2.1.1.14). Catalysed by 5-methyltetrahydrofolate--homocysteine methyltransferase: ACP92_21720; 5-methyltetrahydropteroyltriglutamate--homocysteine methyltransferase: ACP92_02805.
  L-Selenomethionine => Selenomethionyl-tRNA(Met). ATP + L-Selenomethionine + tRNA(Met) <=> AMP + Diphosphate + Selenomethionyl-tRNA(Met) (R04773, EC 6.1.1.10). Catalysed by methionyl-tRNA synthetase: ACP92_15470.
  Selenite => Hydrogen selenide. Hydrogen selenide + 3 NADP+ + 3 H2O <=> Selenite + 3 NADPH + 5 H+ (R03596, EC 1.8.1.9). Catalysed by thioredoxin reductase (NADPH): ACP92_09480, ACP92_08075.
  Methylselenic acid => Methaneselenol. 2 NADPH + 2 H+ + Methylselenic acid <=> 2 NADP+ + 2 H2O + Methaneselenol (R09372, EC 1.8.1.9). Catalysed by thioredoxin reductase (NADPH): ACP92_09480, ACP92_08075.
